Pathway: Degradation of aromatic compounds - Halomonas sp. FeN2
KEGG pathway hafn01220
Organism: Halomonas sp. FeN2 (Prokaryotes > Bacteria > other Gammaproteobacteria > Halomonas)
The steps and any description are KEGG's general ones. This genome's genes are matched to them by orthology.
Only part of this genome's gene assignments is listed here.
Class: Pathway map

## Benzoate degradation, benzoate => catechol / methylbenzoate => methylcatechol (module M00551, complete in this genome)
(1) Benzoate => (1R,6S)-1,6-Dihydroxycyclohexa-2,4-diene-1-carboxylate. Benzoate + NADH + H+ + Oxygen <=> (1R,6S)-1,6-Dihydroxycyclohexa-2,4-diene-1-carboxylate + NAD+ (R05621, EC 1.14.12.10). Catalysed by benzoate/toluate 1,2-dioxygenase subunit alpha: KF947_10575, KF947_10605; benzoate/toluate 1,2-dioxygenase subunit beta: benB (KF947_10570), benB (KF947_10600).
(2) (1R,6S)-1,6-Dihydroxycyclohexa-2,4-diene-1-carboxylate => Catechol. (1R,6S)-1,6-Dihydroxycyclohexa-2,4-diene-1-carboxylate + NAD+ <=> Catechol + NADH + CO2 + H+ (R00813, EC 1.3.1.25). Catalysed by dihydroxycyclohexadiene carboxylate dehydrogenase: KF947_10590.
(3) New starting compound: Toluate => cis-1,2-Dihydroxy-4-methylcyclohexa-3,5-diene-1-carboxylate. Toluate + Oxygen + NADH + H+ <=> cis-1,2-Dihydroxy-4-methylcyclohexa-3,5-diene-1-carboxylate + NAD+ (R05290, EC 1.14.12.-). Catalysed by benzoate/toluate 1,2-dioxygenase subunit alpha: KF947_10575, KF947_10605; benzoate/toluate 1,2-dioxygenase subunit beta: benB.
(4) cis-1,2-Dihydroxy-4-methylcyclohexa-3,5-diene-1-carboxylate => 4-Methylcatechol. cis-1,2-Dihydroxy-4-methylcyclohexa-3,5-diene-1-carboxylate + NAD+ <=> 4-Methylcatechol + CO2 + NADH + H+ (R05292, EC 1.3.1.67). Catalysed by dihydroxycyclohexadiene carboxylate dehydrogenase: KF947_10590.
(5) New starting compound: o-Toluate => 1,2-Dihydroxy-6-methylcyclohexa-3,5-dienecarboxylate. o-Toluate + Oxygen + NADH + H+ <=> 1,2-Dihydroxy-6-methylcyclohexa-3,5-dienecarboxylate + NAD+ (R05428, EC 1.14.12.-). Catalysed by benzoate/toluate 1,2-dioxygenase subunit alpha: KF947_10575, KF947_10605; benzoate/toluate 1,2-dioxygenase subunit beta: benB.
(6) 1,2-Dihydroxy-6-methylcyclohexa-3,5-dienecarboxylate => 2,3-Dihydroxytoluene. 1,2-Dihydroxy-6-methylcyclohexa-3,5-dienecarboxylate + NAD+ <=> 2,3-Dihydroxytoluene + NADH + CO2 + H+ (R05314, EC 1.3.1.68). Catalysed by dihydroxycyclohexadiene carboxylate dehydrogenase: KF947_10590.
(7) New starting compound: m-Methylbenzoate => 1,6-Dihydroxy-5-methylcyclohexa-2,4-dienecarboxylate. m-Methylbenzoate + NADH + Oxygen + H+ <=> 1,6-Dihydroxy-5-methylcyclohexa-2,4-dienecarboxylate + NAD+ (R05665, EC 1.14.12.-). Catalysed by benzoate/toluate 1,2-dioxygenase subunit alpha: KF947_10575, KF947_10605; benzoate/toluate 1,2-dioxygenase subunit beta: benB.
(8) 1,6-Dihydroxy-5-methylcyclohexa-2,4-dienecarboxylate => 2,3-Dihydroxytoluene. 1,6-Dihydroxy-5-methylcyclohexa-2,4-dienecarboxylate + NAD+ <=> 2,3-Dihydroxytoluene + CO2 + NADH + H+ (R05309, EC 1.3.1.-). Catalysed by dihydroxycyclohexadiene carboxylate dehydrogenase: KF947_10590.

## Catechol ortho-cleavage, catechol => 3-oxoadipate (module M00568, complete in this genome)
(1) Catechol => cis,cis-Muconate. Catechol + Oxygen <=> cis,cis-Muconate (R00817, EC 1.13.11.1). Catalysed by catechol 1,2-dioxygenase: catA (KF947_10580), catA (KF947_10610).
(2) cis,cis-Muconate <=> (S)-5-Oxo-2,5-dihydrofuran-2-acetate (R06989, EC 5.5.1.1). Catalysed by muconate cycloisomerase: KF947_10620.
(3) (S)-5-Oxo-2,5-dihydrofuran-2-acetate <=> 2-Oxo-2,3-dihydrofuran-5-acetate (R06990, EC 5.3.3.4). Catalysed by muconolactone D-isomerase: catC (KF947_10615).
(4) 2-Oxo-2,3-dihydrofuran-5-acetate => 3-Oxoadipate. 2-Oxo-2,3-dihydrofuran-5-acetate + H2O <=> 3-Oxoadipate (R02991, EC 3.1.1.24). Catalysed by 3-oxoadipate enol-lactonase / 4-carboxymuconolactone decarboxylase: KF947_10855.

## Homoprotocatechuate degradation, homoprotocatechuate => 2-oxohept-3-enedioate (module M00533, partly present)
(1) 3,4-Dihydroxyphenylacetate => 2-Hydroxy-5-carboxymethylmuconate semialdehyde. 3,4-Dihydroxyphenylacetate + Oxygen <=> 2-Hydroxy-5-carboxymethylmuconate semialdehyde (R03303, EC 1.13.11.15). Catalysed by 3,4-dihydroxyphenylacetate 2,3-dioxygenase: hpaD (KF947_09165).
(2) 2-Hydroxy-5-carboxymethylmuconate semialdehyde => 5-Carboxymethyl-2-hydroxymuconate. 2-Hydroxy-5-carboxymethylmuconate semialdehyde + NAD+ + H2O <=> 5-Carboxymethyl-2-hydroxymuconate + NADH + H+ (R04418, EC 1.2.1.60). Catalysed by 5-carboxymethyl-2-hydroxymuconic-semialdehyde dehydrogenase: hpaE (KF947_09140).
(3) 5-Carboxymethyl-2-hydroxymuconate <=> 5-Carboxy-2-oxohept-3-enedioate (R04379, EC 5.3.3.10). Catalysed by 5-carboxymethyl-2-hydroxymuconate isomerase: KF947_09135.
(4) 5-Carboxy-2-oxohept-3-enedioate => 2-Hydroxyhepta-2,4-dienedioate. Reaction R04380.
(5) 2-Hydroxyhepta-2,4-dienedioate => 2-Oxohept-3-enedioate. Reaction R04134.

## Further reactions
  4-Methylbenzyl alcohol => p-Tolualdehyde. 4-Methylbenzyl alcohol + NAD+ <=> p-Tolualdehyde + NADH + H+ (R05282, EC 1.1.1.90). Catalysed by aryl-alcohol dehydrogenase: KF947_10675.
  2-Methylbenzyl alcohol => 2-Methylbenzaldehyde. 2-Methylbenzyl alcohol + NAD+ <=> 2-Methylbenzaldehyde + NADH + H+ (R05348, EC 1.1.1.90). Catalysed by aryl-alcohol dehydrogenase: KF947_10675.
  3-Methylbenzyl alcohol => 3-Methylbenzaldehyde. 3-Methylbenzyl alcohol + NAD+ <=> 3-Methylbenzaldehyde + NADH + H+ (R05347, EC 1.1.1.90). Catalysed by aryl-alcohol dehydrogenase: KF947_10675.
  Benzyl alcohol => Benzaldehyde. Benzyl alcohol + NAD+ <=> Benzaldehyde + NADH + H+ (R01763, EC 1.1.1.90). Catalysed by aryl-alcohol dehydrogenase: KF947_10675.
  4-Methylcatechol => 3-Methyl-cis,cis-hexadienedioate. 4-Methylcatechol + Oxygen <=> 3-Methyl-cis,cis-hexadienedioate (R05299, EC 1.13.11.1). Catalysed by catechol 1,2-dioxygenase: catA.
  3-Methyl-cis,cis-hexadienedioate <=> 3-Methylmuconolactone (R09229, EC 5.5.1.1). Catalysed by muconate cycloisomerase: KF947_10620.
  Toluate => cis-1,2-Dihydroxy-4-methylcyclohexa-3,5-diene-1-carboxylate. Toluate + Oxygen + NADPH + H+ <=> cis-1,2-Dihydroxy-4-methylcyclohexa-3,5-diene-1-carboxylate + NADP+ (R05291, EC 1.14.12.-). Catalysed by benzoate/toluate 1,2-dioxygenase subunit alpha: KF947_10575, KF947_10605; benzoate/toluate 1,2-dioxygenase subunit beta: benB.
  cis-1,2-Dihydroxy-4-methylcyclohexa-3,5-diene-1-carboxylate => 4-Methylcatechol. cis-1,2-Dihydroxy-4-methylcyclohexa-3,5-diene-1-carboxylate + NADP+ <=> 4-Methylcatechol + CO2 + NADPH + H+ (R05293, EC 1.3.1.67). Catalysed by dihydroxycyclohexadiene carboxylate dehydrogenase: KF947_10590.
  3,4-Dihydroxybenzoate => 3-Carboxy-cis,cis-muconate. 3,4-Dihydroxybenzoate + Oxygen <=> 3-Carboxy-cis,cis-muconate (R01631, EC 1.13.11.3). Catalysed by protocatechuate 3,4-dioxygenase, alpha subunit: pcaG (KF947_10840); protocatechuate 3,4-dioxygenase, beta subunit: pcaH (KF947_10845).
  3-Carboxy-cis,cis-muconate => 2-Carboxy-2,5-dihydro-5-oxofuran-2-acetate. 2-Carboxy-2,5-dihydro-5-oxofuran-2-acetate <=> 3-Carboxy-cis,cis-muconate (R03307, EC 5.5.1.2). Catalysed by 3-carboxy-cis,cis-muconate cycloisomerase: KF947_10875.
  2-Carboxy-2,5-dihydro-5-oxofuran-2-acetate => 2-Oxo-2,3-dihydrofuran-5-acetate. 2-Carboxy-2,5-dihydro-5-oxofuran-2-acetate <=> 2-Oxo-2,3-dihydrofuran-5-acetate + CO2 (R03470, EC 4.1.1.44). Catalysed by 4-carboxymuconolactone decarboxylase: KF947_15490; 3-oxoadipate enol-lactonase / 4-carboxymuconolactone decarboxylase: KF947_10855.
  4-Hydroxybenzoate => 3,4-Dihydroxybenzoate. 4-Hydroxybenzoate + Oxygen + NADPH + H+ <=> 3,4-Dihydroxybenzoate + NADP+ + H2O (R01298, EC 1.14.13.2). Catalysed by p-hydroxybenzoate 3-monooxygenase: pobA (KF947_10655).
  Benzoate => (1R,6S)-1,6-Dihydroxycyclohexa-2,4-diene-1-carboxylate. Benzoate + NADPH + H+ + Oxygen <=> (1R,6S)-1,6-Dihydroxycyclohexa-2,4-diene-1-carboxylate + NADP+ (R05622, EC 1.14.12.10). Catalysed by benzoate/toluate 1,2-dioxygenase subunit alpha: KF947_10575, KF947_10605; benzoate/toluate 1,2-dioxygenase subunit beta: benB.
  Salicylate => Catechol. Salicylate + Oxygen + NADH + H+ <=> Catechol + CO2 + NAD+ + H2O (R00818, EC 1.14.13.1). Catalysed by salicylate hydroxylase: salA (KF947_10630).
  Phenol => 4-Hydroxybenzoate. 4-Hydroxybenzoate <=> Phenol + CO2 (R01238, EC 4.1.1.61). Catalysed by flavin prenyltransferase: KF947_01890.
  2-Chloromaleylacetate => 2-Maleylacetate. 2-Chloromaleylacetate + NADH <=> 2-Maleylacetate + NAD+ + Cl- (R05355, EC 1.3.1.32). Catalysed by maleylacetate reductase: KF947_00540.
  1-Hydroxy-2-naphthoate => Naphthalene-1,2-diol. 1-Hydroxy-2-naphthoate + NADH + H+ + Oxygen <=> Naphthalene-1,2-diol + CO2 + NAD+ + H2O (R05632, EC 1.14.13.1). Catalysed by salicylate hydroxylase: salA.
  3-Methylsalicylate => 2,3-Dihydroxytoluene. 3-Methylsalicylate + Oxygen + NADH + H+ <=> 2,3-Dihydroxytoluene + NAD+ + CO2 + H2O (R06915, EC 1.14.13.1). Catalysed by salicylate hydroxylase: salA.
  1-Hydroxymethylnaphthalene => 1-Naphthaldehyde. 1-Hydroxymethylnaphthalene + NAD+ <=> 1-Naphthaldehyde + NADH + H+ (R06917, EC 1.1.1.1). Catalysed by S-(hydroxymethyl)glutathione dehydrogenase / alcohol dehydrogenase: KF947_05340; alcohol dehydrogenase, propanol-preferring: adhP (KF947_05895).
  (2-Naphthyl)methanol => 2-Naphthaldehyde. (2-Naphthyl)methanol + NAD+ <=> 2-Naphthaldehyde + NADH + H+ (R06927, EC 1.1.1.1). Catalysed by S-(hydroxymethyl)glutathione dehydrogenase / alcohol dehydrogenase: KF947_05340; alcohol dehydrogenase, propanol-preferring: adhP.
  2-Bromomaleylacetate => 2-Maleylacetate. 2-Bromomaleylacetate + NADH + H+ <=> 2-Maleylacetate + NAD+ + Bromide (R07781, EC 1.3.1.32). Catalysed by maleylacetate reductase: KF947_00540.
  2-Fluorobenzoate => 6-Fluorocyclohexadiene-cis,cis-1,2-diol-1-carboxylate. 2-Fluorobenzoate + NADH + H+ + Oxygen <=> 6-Fluorocyclohexadiene-cis,cis-1,2-diol-1-carboxylate + NAD+ (R08101, EC 1.14.12.10). Catalysed by benzoate/toluate 1,2-dioxygenase subunit alpha: KF947_10575, KF947_10605; benzoate/toluate 1,2-dioxygenase subunit beta: benB.
  3-Fluorobenzoate => 5-Fluorocyclohexadiene-cis,cis-1,2-diol-1-carboxylate. 3-Fluorobenzoate + NADH + H+ + Oxygen <=> 5-Fluorocyclohexadiene-cis,cis-1,2-diol-1-carboxylate + NAD+ (R08109, EC 1.14.12.10). Catalysed by benzoate/toluate 1,2-dioxygenase subunit alpha: KF947_10575, KF947_10605; benzoate/toluate 1,2-dioxygenase subunit beta: benB.
  5-Fluorocyclohexadiene-cis,cis-1,2-diol-1-carboxylate => 4-Fluorocatechol. 5-Fluorocyclohexadiene-cis,cis-1,2-diol-1-carboxylate + NAD+ <=> 4-Fluorocatechol + NADH + CO2 + H+ (R08112, EC 1.3.1.25). Catalysed by dihydroxycyclohexadiene carboxylate dehydrogenase: KF947_10590.
  4-Fluorobenzoate => 4-Fluorocyclohexadiene-cis,cis-1,2-diol-1-carboxylate. 4-Fluorobenzoate + NADH + H+ + Oxygen <=> 4-Fluorocyclohexadiene-cis,cis-1,2-diol-1-carboxylate + NAD+ (R08110, EC 1.14.12.10). Catalysed by benzoate/toluate 1,2-dioxygenase subunit alpha: KF947_10575, KF947_10605; benzoate/toluate 1,2-dioxygenase subunit beta: benB.
  4-Fluorocyclohexadiene-cis,cis-1,2-diol-1-carboxylate => 4-Fluorocatechol. 4-Fluorocyclohexadiene-cis,cis-1,2-diol-1-carboxylate + NAD+ <=> 4-Fluorocatechol + NADH + CO2 + H+ (R08113, EC 1.3.1.25). Catalysed by dihydroxycyclohexadiene carboxylate dehydrogenase: KF947_10590.

## Modules complete in this genome
  Benzoate degradation, benzoate => catechol / methylbenzoate => methylcatechol (M00551)
  Catechol ortho-cleavage, catechol => 3-oxoadipate (M00568)
